# Chlorocyclohexane and chlorobenzene degradation - Brucella canis RM6/66
KEGG pathway bcar00361
Organism: Brucella canis RM6/66 (Prokaryotes > Bacteria > Alphaproteobacteria > Brucella)
Derived from the reference map by orthology, which does not show that the pathway is active here.
Class: Metabolism > Xenobiotics biodegradation and metabolism

## Reactions
Chloroacetic acid => Glycolate. Chloroacetic acid + H2O <=> Glycolate + Hydrochloric acid (R05287, EC 3.8.1.2). Catalysed by 2-haloacid dehalogenase: dehII (DK60_643), DK60_575.
4-Chlorocatechol => 5-Chloro-2-hydroxymuconic semialdehyde. 4-Chlorocatechol + Oxygen <=> 5-Chloro-2-hydroxymuconic semialdehyde (R05406, EC 1.13.11.2). Catalysed by catechol 2,3-dioxygenase: DK60_907.
